One subsystem of bin26_SPAdes_re-assembly_contigs.fa_assembly.RAST.mdl (vicru93/Community-scale-metabolic-modelling-in-AD), a genome-scale metabolic model of an organism or community that the file does not name: 10 reactions and 9 genes.
The model file names no subsystems; reactions are grouped by the subsystem or pathway that their identifiers have in BiGG, VMH, KEGG or MetaCyc, so a group may be only a fragment of its pathway.

- ATP + 6-hydroxymethyl dihydropterin => AMP + H+ + 2-Amino-4-hydroxy-6-hydroxymethyl-7-8-dihydropteridinediphosphate in the cytosol. ATP:2-amino-4-hydroxy-6-hydroxymethyl-7,8-dihydropteridine 6'-pyrophosphotransferase (EC 2.7.6.3), encoded by bin26_SPAdes_re-assembly_contigs.fa_assembly.RAST.CDS.1628_mRNA and bin26_SPAdes_re-assembly_contigs.fa_assembly.RAST.CDS.1628.
- ABEE + 2-Amino-4-hydroxy-6-hydroxymethyl-7-8-dihydropteridinediphosphate => PPi + H+ + Dihydropteroate in the cytosol. 2-amino-4-hydroxy-6-hydroxymethyl-7,8-dihydropteridine-diphosphate:4-aminobenzoate 2-amino-4-hydroxydihydropteridine-6-methenyltransferase (EC 2.5.1.15), encoded by (bin26_SPAdes_re-assembly_contigs.fa_assembly.RAST.CDS.1629 and bin26_SPAdes_re-assembly_contigs.fa_assembly.RAST.CDS.1629_mRNA) or (bin26_SPAdes_re-assembly_contigs.fa_assembly.RAST.CDS.1628_mRNA and bin26_SPAdes_re-assembly_contigs.fa_assembly.RAST.CDS.1628).
- ABEE + 6-hydroxymethyl dihydropterin <=> H2O + Dihydropteroate in the cytosol. 2-amino-4-hydroxy-6-hydroxymethyl-7,8-dihydropteridine:4-aminobenzoate 2-amino-4-hydroxydihydropteridine-6-methenyltransferase (EC 2.5.1.15), encoded by (bin26_SPAdes_re-assembly_contigs.fa_assembly.RAST.CDS.1629 and bin26_SPAdes_re-assembly_contigs.fa_assembly.RAST.CDS.1629_mRNA) or (bin26_SPAdes_re-assembly_contigs.fa_assembly.RAST.CDS.1628_mRNA and bin26_SPAdes_re-assembly_contigs.fa_assembly.RAST.CDS.1628).
- ATP + L-Glutamate + Dihydropteroate => ADP + Phosphate + H+ + Dihydrofolate in the cytosol. 7,8-dihydropteroate:L-glutamate ligase (ADP-forming) (EC 6.3.2.17, 6.3.2.12), encoded by bin26_SPAdes_re-assembly_contigs.fa_assembly.RAST.CDS.1798.
- H2O + GTP => Formamidopyrimidine nucleoside triphosphate in the cytosol. GTP 8,9-hydrolase (EC 3.5.4.16), encoded by bin26_SPAdes_re-assembly_contigs.fa_assembly.RAST.CDS.852.
- H2O + Formamidopyrimidine nucleoside triphosphate <=> Formate + H+ + 2,5-Diaminopyrimidine nucleoside triphosphate in the cytosol. formamidopyrimidine nucleoside triphosphate amidohydrolase (EC 3.5.4.16), encoded by bin26_SPAdes_re-assembly_contigs.fa_assembly.RAST.CDS.852.
- 2,5-Diaminopyrimidine nucleoside triphosphate <=> 2,5-Diamino-6-(5'-triphosphoryl-3',4'-trihydroxy-2'-oxopentyl)- amino-4-oxopyrimidine in the cytosol. 2,5-Diaminopyrimidine nucleoside triphosphate mutase (EC 3.5.4.16), encoded by bin26_SPAdes_re-assembly_contigs.fa_assembly.RAST.CDS.852.
- 2,5-Diamino-6-(5'-triphosphoryl-3',4'-trihydroxy-2'-oxopentyl)- amino-4-oxopyrimidine => H2O + 7,8-Dihydroneopterin 3'-triphosphate in the cytosol. 2-Amino-4-hydroxy-6-(erythro-1,2,3-trihydroxypropyl) dihydropteridine triphosphate hydrolase (EC 3.5.4.16), encoded by bin26_SPAdes_re-assembly_contigs.fa_assembly.RAST.CDS.852 or bin26_SPAdes_re-assembly_contigs.fa_assembly.RAST.CDS.1162.
- 3 H2O + 7,8-Dihydroneopterin 3'-triphosphate => 3 Phosphate + 3 H+ + Dihydroneopterin in the cytosol. 2-Amino-4-hydroxy-6-(erythro-1,2,3-trihydroxypropyl) dihydropteridine triphosphate phosphohydrolase (alkaline optimum) (EC 3.1.3.1), encoded by bin26_SPAdes_re-assembly_contigs.fa_assembly.RAST.CDS.869 and bin26_SPAdes_re-assembly_contigs.fa_assembly.RAST.CDS.869_mRNA.
- ATP + L-Glutamate + Tetrahydrofolate => ADP + Phosphate + H+ + THF-L-glutamate in the cytosol. Tetrahydrofolate:L-glutamate gamma-ligase (ADP-forming) (EC 6.3.2.17), encoded by bin26_SPAdes_re-assembly_contigs.fa_assembly.RAST.CDS.1798.

Subsystem: Folate biosynthesis